Inorganic Ion Transport and Metabolism in Fusobacterium massiliense Marseille P2749
Subsystem of EMBL GEMs Fusobacterium massiliense Marseille P2749, a genome-scale metabolic model of Fusobacterium massiliense Marseille P2749. It holds 15 reactions and 6 genes.
The model file names no subsystems; reactions are grouped by the subsystem or pathway that their identifiers have in BiGG, VMH, KEGG or MetaCyc, so a group may be only a fragment of its pathway.

reaction | equation | compartment | EC | gene rule | PMID
CA2t3pp: Calcium (Ca+2) transport out via proton antiport (periplasm) | Calcium [cytosol] + H+ [periplasm] -> H+ [cytosol] + Calcium [periplasm] | several | - | - | -
CD2tpp: Cadmium (+2) transport in via permease (no H+) | Cadmium [periplasm] -> Cadmium [cytosol] | several | - | - | -
CLt3_2pp: Chloride transport out via proton antiport (2:1) (periplasm) | H+ [cytosol] + 2 Chloride [periplasm] -> 2 Chloride [cytosol] + H+ [periplasm] | several | - | WP_074016494.1 | -
COBALT2t3pp: Cobalt (Co+2) transport out via proton antiport (periplasm) | Co2+ [cytosol] + H+ [periplasm] -> H+ [cytosol] + Co2+ [periplasm] | several | - | - | -
CU2tpp: Copper transport in via permease (no H+) | Cu2+ [periplasm] -> Cu2+ [cytosol] | several | - | - | -
FDMO2: FMNH2-dependent monooxygenase (methanesulfonate) | Reduced FMN + Methanesulfonate + O2 -> Formaldehyde + FMN + H+ + H2O + Sulfite | cytosol | 1.14.14.5 | - | -
Kt3pp: Potassium transport out via proton antiport (periplasm) | Potassium [cytosol] + H+ [periplasm] -> H+ [cytosol] + Potassium [periplasm] | several | - | WP_074016413.1 | -
MG2uabcpp: Magnesium (Mg+2) ABC transporter (ubtake, periplasm) | ATP [cytosol] + H2O [cytosol] + Magnesium [periplasm] -> ADP [cytosol] + H+ [cytosol] + Magnesium [cytosol] + Phosphate [cytosol] | several | 3.6.3.2 | WP_074016079.1 or WP_074016360.1 or WP_074016645.1 | -
N2Otpp: Nitrious oxide transport (diffusion) | Nitrous oxide [periplasm] <-> Nitrous oxide [cytosol] | several | - | none (spontaneous) | -
NAt3pp: Sodium transport out via proton antiport (cytoplasm to periplasm) | Sodium [cytosol] + H+ [periplasm] -> H+ [cytosol] + Sodium [periplasm] | several | - | WP_074016413.1 | -
NH4tpp: Ammonia reversible transport (periplasm) | Ammonium [periplasm] <-> Ammonium [cytosol] | several | - | none (spontaneous) | -
NI2t3pp: Nickle (Ni+2) transport out via proton antiport (periplasm) | Nickel [cytosol] + H+ [periplasm] -> H+ [cytosol] + Nickel [periplasm] | several | - | - | -
PIt2rpp: Phosphate reversible transport via symport (periplasm) | H+ [periplasm] + Phosphate [periplasm] <-> H+ [cytosol] + Phosphate [cytosol] | several | - | - | -
SULabcpp: Sulfate transport via ABC system (periplasm) | ATP [cytosol] + H2O [cytosol] + Sulfate [periplasm] -> ADP [cytosol] + H+ [cytosol] + Phosphate [cytosol] + Sulfate [cytosol] | several | 3.6.3.25 | - | -
ZN2abcpp: Zinc (Zn+2) ABC transporter, efflux (periplasm) | ATP [cytosol] + H2O [cytosol] + Zinc [cytosol] -> ADP [cytosol] + H+ [cytosol] + Phosphate [cytosol] + Zinc [periplasm] | several | 3.6.3.5 | WP_074017091.1 | -